GCA_010120595.1 (dienerlab/2026_strain_course): sedoheptulose bisphosphate bypass
Organism: an organism or community that the file does not name
5 reactions and 2 genes.

1. D-fructose-1,6-bisphosphate D-glyceraldehyde-3-phosphate-lyase (glycerone-phosphate-forming), EC 4.1.2.13
   D-fructose-1,6-bisphosphate ⇌ Glycerone-phosphate + Glyceraldehyde3-phosphate  (cytosol)
   Genes: CP038020_1_284

2. Sedoheptulose 1,7-bisphosphate D-glyceraldehyde-3-phosphate-lyase, EC 4.1.2.13
   Sedoheptulose 1,7-bisphosphate ⇌ Glycerone-phosphate + D-Erythrose4-phosphate  (cytosol)
   Genes: CP038020_1_284

3. D-Fructose 1-phosphate D-glyceraldehyde-3-phosphate-lyase, EC 4.1.2.13
   D-fructose-1-phosphate ⇌ Glycerone-phosphate + D-Glyceraldehyde  (cytosol)
   Genes: CP038020_1_284

4. beta-D-fructose-1,6-bisphosphate D-glyceraldehyde-3-phosphate-lyase (glycerone-phosphate-forming), EC 4.1.2.13
   1,6-di-O-phosphonato-beta-D-fructofuranose ⇌ Glycerone-phosphate + Glyceraldehyde3-phosphate  (cytosol)
   Genes: CP038020_1_284

5. ATP:Sedoheptulose 7-phosphate 1-phosphotransferase, EC 2.7.1.11
   ATP + Sedoheptulose7-phosphate → H+ + ADP + Sedoheptulose 1,7-bisphosphate  (cytosol)
   Genes: CP038020_1_1727

Genes: CP038020_1_284, CP038020_1_1727